phospholipid biosynthesis (CL(17:0cycw7c/16:1(9Z)/17:0cycw7c/18:1(9Z)))

Organism: Pseudomonas aeruginosa PAO1
Source: PAMDB

Proteins:
Glycerol-3-phosphate acyltransferase (plsB, PA3673)

Metabolites:
Coenzyme A; Phosphate; Dihydroxyacetone phosphate; L-Serine; Water; NADP; NADPH; Pyrophosphate; Hydrogen Ion; Cytidine triphosphate; Cytidine monophosphate; PG(16:1(9Z)/18:1(9Z)); Glycerol 3-phosphate; Stearoyl-CoA; Ethanolamine